De Novo Triacylglycerol Biosynthesis TG(22:2(13Z,16Z)/22:5(7Z,10Z,13Z,16Z,19Z)/22:4(7Z,10Z,13Z,16Z)) (PW159113)

Organism: Bos taurus
Category: Metabolic
Propagated by homology from PW026077

Description
A triglyceride (TG, triacylglycerol, TAG, or triacylglyceride) is an ester derived from glycerol and three fatty acids. Triglycerides are the main constituents of body fat in humans and other animals, as well as vegetable fat. They are also present in the blood to enable the bidirectional transference of adipose fat and blood glucose from the liver, and are a major component of human skin oils. (Wikipedia) De novo biosynthesis of triglycerides is also known as the phosphatidic acid pathway, and it is mainly associated with the liver and adipose tissue. All membrane-localized enzymes are coloured dark green in the image. First, dihydroxyacetone phosphate (or glycerone phosphate) from glycolysis is used by the cytosolic enzyme glycerol-3-phosphate dehydrogenase [NAD(+)] to synthesize sn-glycerol 3-phosphate. Second, the mitochondrial outer membrane enzyme glycerol-3-phosphate acyltransferase esterifies an acyl-group to the sn-1 position of sn-glycerol 3-phosphate to form 1-acyl-sn-glycerol 3-phosphate (lysophosphatidic acid or LPA). The next three steps are localized to the endoplasmic reticulum membrane. The enzyme 1-acyl-sn-glycerol-3-phosphate acyltransferase converts LPA into phosphatidic acid (1,2-diacyl-sn-glycerol 3-phosphate) by esterifying an acyl-group to the sn-2 position of the glycerol backbone. Next, magnesium-dependent phosphatidate phosphatase catalyzes the conversion of phosphatidic acid into diacylglycerol. Last, the enzyme diacylglycerol O-acyltransferase synthesizes triacylglycerol from diacylglycerol and a fatty acyl-CoA.

Reactions among these elements
1. Dihydroxyacetone phosphate + NADH => Glycerol 3-phosphate + NAD; catalysed by Glycerol-3-phosphate dehydrogenase [NAD(+)], cytoplasmic (GPD1)
2. Docosadienoyl-CoA + Glycerol 3-phosphate => Coenzyme A + LysoPA(22:2(13Z,16Z)/0:0); catalysed by Glycerol-3-phosphate acyltransferase (GNPAT)
3. LysoPA(22:2(13Z,16Z)/0:0) + Clupanodonoyl-CoA => Coenzyme A + PA(22:2(13Z,16Z)/22:5(7Z,10Z,13Z,16Z,19Z)); catalysed by 1-Acyl-sn-glycerol-3-phosphate acyltransferase (AGPAT1)
4. PA(22:2(13Z,16Z)/22:5(7Z,10Z,13Z,16Z,19Z)) + Water => DG(22:2(13Z,16Z)/22:5(7Z,10Z,13Z,16Z,19Z)/0:0) + Phosphate; catalysed by Phosphatidate phosphatase
5. DG(22:2(13Z,16Z)/22:5(7Z,10Z,13Z,16Z,19Z)/0:0) + Adrenoyl-CoA => TG(22:2(13Z,16Z)/22:5(7Z,10Z,13Z,16Z,19Z)/22:4(7Z,10Z,13Z,16Z)) + Coenzyme A; catalysed by Diacylglycerol O-acyltransferase

Proteins
Glycerol-3-phosphate dehydrogenase [NAD(+)], cytoplasmic (GPD1, Q5EA88)

Metabolites
Adrenoyl-CoA; Clupanodonoyl-CoA; Coenzyme A; DG(22:2(13Z,16Z)/22:5(7Z,10Z,13Z,16Z,19Z)/0:0); Dihydroxyacetone phosphate; Docosadienoyl-CoA; Glycerol 3-phosphate; Hydrogen Ion; LysoPA(22:2(13Z,16Z)/0:0); NAD; NADH; PA(22:2(13Z,16Z)/22:5(7Z,10Z,13Z,16Z,19Z)); Phosphate; TG(22:2(13Z,16Z)/22:5(7Z,10Z,13Z,16Z,19Z)/22:4(7Z,10Z,13Z,16Z)); Water